One subsystem of Path2Models BMID000000140929, a genome-scale metabolic model of Desulfotomaculum reducens (strain MI-1): 12 reactions and 15 genes.
The model assigns no subsystems; reactions are grouped by the KEGG pathway of their KEGG reaction, so a group may be only a fragment of its pathway. Arrows are two-way because the pipeline did not curate directions.

reaction | equation | compartment | EC | gene rule | PMID
ATP:FMN adenylyltransferase | H(+) + ATP + flavin mononucleotide ⇌ diphosphate(3-) + FAD | intracellular | 2.7.7.2 | Dred_1953 or MetaCyc_GHP6_2008_MONOMER | -
GTP 7,8-8,9-dihydrolase (diphosphate-forming) | 3 H2O + GTP ⇌ 2 H(+) + diphosphate(3-) + formate + 2,5-diamino-4-hydroxy-6-(5-phosphonatoribosylamino)pyrimidine(3-) | intracellular | 3.5.4.25 | Dred_2091 or MetaCyc_GHP6_2149_MONOMER | -
2,5-Diamino-6-hydroxy-4-(5-phosphoribosylamino)-pyrimidine 2-aminohydrolase | H(+) + H2O + 2,5-diamino-4-hydroxy-6-(5-phosphonatoribosylamino)pyrimidine(3-) ⇌ NH4(+) + 5-amino-6-(5-phospho-D-ribosylamino)uracil | intracellular | 3.5.4.26 | Dred_2093 or MetaCyc_GHP6_2151_MONOMER | -
5-amino-6-(5-phosphoribitylamino)uracil:NADP+ 1'-oxidoreductase | H(+) + 5-amino-6-(5-phospho-D-ribosylamino)uracil + NADPH ⇌ 5-amino-6-(5-phospho-D-ribitylamino)uracil + NADP(+) | intracellular | 1.1.1.193 | Dred_2093 or MetaCyc_GHP6_2151_MONOMER | -
R07280 | 5-amino-6-(D-ribitylamino)uracil + phosphate ⇌ 5-amino-6-(5-phospho-D-ribitylamino)uracil + H2O | intracellular | 3.1.3.- | - | -
FMNH2:NADP+ oxidoreductase | 2 H(+) + flavin mononucleotide + NADPH ⇌ FMNH2 + NADP(+) | intracellular | 1.5.1.-, 1.5.1.29, 1.5.1.38, 1.5.1.39 | MetaCyc_GHP6_485_MONOMER or MetaCyc_GHP6_2536_MONOMER | -
FMNH2:NAD+ oxidoreductase | 2 H(+) + NADH(2-) + flavin mononucleotide ⇌ FMNH2 + NAD(+) | intracellular | 1.5.1.-, 1.5.1.29, 1.5.1.39, 1.5.1.41, 1.5.1.42 | MetaCyc_GHP6_2488_MONOMER | -
D-ribulose 5-phosphate formate-lyase (L-3,4-dihydroxybutan-2-one 4-phosphate-forming) | H(+) + 1-deoxy-L-glycero-tetrulose 4-phosphate + formate ⇌ D-ribulose 5-phosphate(2-) | intracellular | 4.1.99.12 | Dred_0778 or Dred_2091 or MetaCyc_GHP6_821_MONOMER | -
ATP:riboflavin 5'-phosphotransferase | H(+) + flavin mononucleotide + ADP ⇌ riboflavin + ATP | intracellular | 2.7.1.26 | Dred_1953 or MetaCyc_GHP6_2008_MONOMER | -
6,7-Dimethyl-8-(1-D-ribityl)lumazine:6,7-dimethyl-8-(1-D-ribityl)lumazine 2,3-butanediyltransferase | H(+) + riboflavin + 5-amino-6-(D-ribitylamino)uracil ⇌ H(+) + 2 6,7-dimethyl-8-(1-D-ribityl)lumazine | intracellular | 2.5.1.9 | Dred_2092 or MetaCyc_GHP6_2148_MONOMER or MetaCyc_GHP6_2150_MONOMER | -
5-amino-6-(D-ribitylamino)uracil butanedionetransferase | H(+) + 6,7-dimethyl-8-(1-D-ribityl)lumazine + 2 H2O + phosphate ⇌ H(+) + 1-deoxy-L-glycero-tetrulose 4-phosphate + 5-amino-6-(D-ribitylamino)uracil | intracellular | 2.5.1.78, 2.5.1.9 | Dred_2090 or MetaCyc_GHP6_2148_MONOMER | -
CTP:riboflavin 5'-phosphotransferase | H(+) + CDP + flavin mononucleotide ⇌ riboflavin + CTP(3-) | intracellular | 2.7.1.161 | Dred_1953 | -

Subsystem: Riboflavin metabolism